Nitrogen cycle - Yersinia pestis CO92 (biovar Orientalis)
KEGG pathway ype01310
Organism: Yersinia pestis CO92 (biovar Orientalis) (Prokaryotes > Bacteria > Enterobacteria > Yersinia)
Derived from the reference map by orthology, which does not show that the pathway is active here.
Class: Pathway map

[Dissimilatory nitrate reduction, nitrate => ammonia (module M00530, complete in this genome)]
1. Nitrate => Nitrite. Nitrite + Acceptor + H2O <=> Nitrate + Reduced acceptor (R00798, EC 1.7.99.-). Catalysed by nitrate reductase (cytochrome): napA (YPO3038); nitrate reductase (cytochrome), electron transfer subunit: napB (YPO3037). Alternatively: 2 Ferrocytochrome + Nitrate <=> 2 Ferricytochrome + Nitrite + H2O (R03071, EC 1.9.6.1). Catalysed by nitrate reductase (cytochrome): napA.
2. Nitrite => Ammonia. Ammonia + 3 NAD+ + 2 H2O <=> Nitrite + 3 NADH + 3 H+ (R00787, EC 1.7.1.15). Catalysed by nitrite reductase (NADH) large subunit: nirB (YPO0161); nitrite reductase (NADH) small subunit: nirD (YPO0160).

[Modules complete in this genome]
* Dissimilatory nitrate reduction, nitrate => ammonia (M00530)
